AGORA2 Escherichia coli KTE18: Miscellaneous
Organism: Escherichia coli KTE18
16 reactions and 28 genes.

1. ADP:alpha-D-aldose-1-phosphate adenylyltransferase
   ADP + beta-L-Aldose 1-phosphate <-> ADP-aldose + phosphate  (cytosol)
   Genes: WP_001090361.1

2. Amide hydrolase
   Amide + H2O <-> R total + Ammonium  (cytosol)
   Genes: WE3_RS00540 or WP_001523615.1

3. cyclic 2,3-diphosphoglycerate synthase
   2,3-bisphosphonato-D-glycerate(5-) + ATP + H+ <-> ADP + Cyclic 2,3-bisphospho-D-glycerate + phosphate  (cytosol)
   Genes: WP_001219237.1 or WE3_RS06985

4. D-Glyceraldehyde 3-phosphate phosphatase
   L-arginine + Glyceraldehyde 3-phosphate <-> H+ + L-N2-(2-Carboxyethyl)arginine + phosphate  (cytosol)
   Genes: WE3_RS04600 or WP_000357259.1

5. Carboxylic Acid Dissociation, EC 4.2.1.1
   CO2 + H2O <-> H+ + Bicarbonate  (cytosol)
   Genes: WE3_RS20000 or WP_000651599.1

6. Peptidylproline Cis-Trans-Isomerase, EC 5.2.1.8
   Peptidylproline-(Omega=0) <-> Peptidylproline-(Omega=180)  (cytosol)
   Genes: WP_000861334.1

7. Aminoacyl-tRNA Aminoacylhydrolase, EC 3.1.1.29
   N-Substituted-Aminoacyl-tRNA + H2O -> N-Substituted-Amino-Acid + tRNA  (cytosol)
   Genes: WE3_RS01335

8. S-Adenosyl-L-Methionine:2- (3-Carboxy-3-Aminopropyl)-L-Histidine Methyltransferase, EC 2.1.1.98
   Peptide-2-[3-Carboxy-3-(Methylammonio)Propyl]-L-Histidine + S-Adenosyl-L-homocysteine + H+ <-> Peptide-2-(3-Carboxy-3-Aminopropyl)-L-Histidine + S-Adenosyl-L-methionine  (cytosol)
   Genes: WP_000068706.1

9. alcohol:NAD+ oxidoreductase
   2-Hydroxymethylnaphthalene + NAD+ <-> 2-Naphthaldehyde + H+ + NADH  (cytosol)
   Genes: WE3_RS13080 or WE3_RS21255 or WE3_RS02635 or WE3_RS16995 or WP_001058802.1 or WP_001314371.1 or WE3_RS13990 or WP_001524289.1 or WE3_RS18455

10. alcohol:NAD+ oxidoreductase
   1-Hydroxymethylnaphthalene + NAD+ <-> 1-Naphthaldehyde + H+ + NADH  (cytosol)
   Genes: WP_001314371.1 or WE3_RS13990 or WE3_RS18455 or WP_001524289.1 or WE3_RS02635 or WE3_RS16995 or WP_001058802.1 or WE3_RS13080 or WE3_RS21255

11. Orthophosphoric-monoester phosphohydrolase (alkaline optimum)
   H2O + Phosphate monoester <-> H+ + alcohol + phosphate  (cytosol)
   Genes: WP_000114249.1

12. NAD+:peptide-diphthamide N-(ADP-D-ribosyl)transferase
   NAD+ + Peptide diphthamide <-> H+ + Nicotinamide + Peptide N-(ADP-D-ribosyl)diphthamide  (cytosol)
   Genes: WP_000477822.1 or WE3_RS20745

13. primary_alcohol:NAD+ oxidoreductase
   Primary alcohol + NAD+ <-> Aldehyde + H+ + NADH  (cytosol)
   Genes: WE3_RS21255 or WE3_RS13080 or WE3_RS16995 or WP_001058802.1 or WE3_RS02635 or WE3_RS13990 or WP_001524289.1 or WE3_RS18455 or WP_001314371.1

14. [Acetyl-CoA carboxylase] phosphate phosphohydrolase
   [Acetyl-CoA carboxylase] phosphate + H2O <-> [Acetyl-CoA carboxylase] + H+ + phosphate  (cytosol)
   Genes: WP_000482901.1

15. Peroxidase (Multiple Substrates), EC 1.11.1.21, 1.11.1.6, 1.11.1.7
   Hydrogen peroxide + methanol -> formaldehyde + 2 H2O  (cytosol)
   Genes: (WE3_RS00610 or WE3_RS12135) or (WP_001199130.1 or WE3_RS00610)

16. Secondary_alcohol:NAD+ oxidoreductase
   Secondary alcohol + NAD+ <-> H+ + Ketone + NADH  (cytosol)
   Genes: WP_001524289.1 or WE3_RS18455 or WE3_RS13990 or WP_001314371.1 or WE3_RS13080 or WE3_RS21255 or WP_001058802.1 or WE3_RS16995 or WE3_RS02635

Genes: WP_001090361.1, WE3_RS00540, WP_001523615.1, WP_001219237.1, WE3_RS06985, WE3_RS04600, WP_000357259.1, WE3_RS20000, WP_000651599.1, WP_000861334.1, WE3_RS01335, WP_000068706.1, WE3_RS13080, WE3_RS21255, WE3_RS02635, WE3_RS16995, WP_001058802.1, WP_001314371.1, WE3_RS13990, WP_001524289.1, WE3_RS18455, WP_000114249.1, WP_000477822.1, WE3_RS20745, WP_000482901.1, WE3_RS00610, WE3_RS12135, WP_001199130.1